ecModel (SysBioChalmers/EnzymeConstrained_humanModels): Transport reactions (part 10 of 15)
Organism: Homo sapiens
3184 reactions and 344 genes.

reaction | equation | compartment | EC | gene rule | PMID
HMR_8872 | fructose [extracellular] + Na+ [extracellular] -> fructose [cytosol] + Na+ [cytosol] | several | - | SLC5A9 | -
HMR_4321_REV: (reversible) | fructose [extracellular] -> fructose [cytosol] | several | - | SLC2A9 or SLC2A11 or SLC2A8 | -
HMR_4845 | adenosine [extracellular] + Na+ [extracellular] -> adenosine [cytosol] + Na+ [cytosol] | several | - | SLC28A3 | -
HMR_5032 | adenosine [cytosol] -> adenosine [extracellular] | several | - | SLC29A1 or SLC29A4 or SLC29A2 | -
HMR_6355 | adenosine [extracellular] + 2 Na+ [extracellular] -> adenosine [cytosol] + 2 Na+ [cytosol] | several | - | SLC28A3 | -
HMR_5031 | adenosine [cytosol] -> adenosine [mitochondria] | several | - | SLC29A1 | -
HMR_5031_REV: (reversible) | adenosine [mitochondria] -> adenosine [cytosol] | several | - | SLC29A1 | -
HMR_7714 | adenosine [cytosol] -> adenosine [lysosome] | several | - | SLC29A3 | -
HMR_7714_REV: (reversible) | adenosine [lysosome] -> adenosine [cytosol] | several | - | SLC29A3 | -
ADNCNT3tc_REV: Adenosine Transport Cnt3 (reversible) | adenosine [cytosol] + H+ [cytosol] -> adenosine [extracellular] + H+ [extracellular] | several | - | SLC29A4 or SLC28A3 | -
ADNCNT3tc: Adenosine Transport Cnt3 | adenosine [extracellular] + H+ [extracellular] -> adenosine [cytosol] + H+ [cytosol] | several | - | SLC29A4 or SLC28A3 | -
HMR_4844No1: (No1) | adenosine [cytosol] + inosine [extracellular] + 6.6138e-11 prot_P49327 [extracellular] -> adenosine [extracellular] + inosine [cytosol] | several | - | FASN | -
HMR_5032_REV: (reversible) | adenosine [extracellular] -> adenosine [cytosol] | several | - | SLC29A1 or SLC29A4 or SLC29A2 | -
HMR_4844_REVNo1: (reversible) (No1) | adenosine [extracellular] + inosine [cytosol] + 6.6138e-11 prot_P49327 [extracellular] -> adenosine [cytosol] + inosine [extracellular] | several | - | FASN | -
HMR_6353 | inosine [extracellular] + Na+ [extracellular] -> inosine [cytosol] + Na+ [cytosol] | several | - | SLC28A3 | -
HMR_5042 | inosine [cytosol] -> inosine [extracellular] | several | - | SLC29A1 or SLC29A2 | -
HMR_6357 | inosine [extracellular] + 2 Na+ [extracellular] -> inosine [cytosol] + 2 Na+ [cytosol] | several | - | SLC28A3 | -
INSt2_REV: Inosine Transport in via Proton Symport, Reversible (reversible) | H+ [cytosol] + inosine [cytosol] -> H+ [extracellular] + inosine [extracellular] | several | - | SLC28A3 | -
INSt2: Inosine Transport in via Proton Symport, Reversible | H+ [extracellular] + inosine [extracellular] -> H+ [cytosol] + inosine [cytosol] | several | - | SLC28A3 | -
HMR_5042_REV: (reversible) | inosine [extracellular] -> inosine [cytosol] | several | - | SLC29A1 or SLC29A2 | -
HMR_4847 | adenine [cytosol] -> adenine [extracellular] | several | - | SLC29A2 | -
HMR_4847_REV: (reversible) | adenine [extracellular] -> adenine [cytosol] | several | - | SLC29A2 | -
HMR_4848 | hypoxanthine [cytosol] -> hypoxanthine [extracellular] | several | - | SLC29A2 | -
HMR_4848_REV: (reversible) | hypoxanthine [extracellular] -> hypoxanthine [cytosol] | several | - | SLC29A2 | -
HMR_4858 | galactose [cytosol] -> galactose [extracellular] | several | - | SLC2A1 or SLC2A8 or SLC2A10 | -
HMR_8876 | galactose [extracellular] + Na+ [extracellular] -> galactose [cytosol] + Na+ [cytosol] | several | - | SLC5A9 | -
GALt2_2_REV: D-Galactose Transport via Proton Symport (reversible) | galactose [cytosol] + 2 H+ [cytosol] -> galactose [extracellular] + 2 H+ [extracellular] | several | 2.4.1.92 | SLC5A1 | -
HMR_8877 | galactose [extracellular] + 2 Na+ [extracellular] -> galactose [cytosol] + 2 Na+ [cytosol] | several | - | SLC5A1 | -
GALSGLT1le: Transport of D-Galactose from Extracellular Space to Cytosol of Mucosal Cells in Small Intestine | ATP [cytosol] + galactose [extracellular] + H2O [cytosol] + 2 Na+ [extracellular] -> ADP [cytosol] + galactose [cytosol] + H+ [cytosol] + 2 Na+ [cytosol] + Pi [cytosol] | several | - | SLC5A1 | -
GALt2_2: D-Galactose Transport via Proton Symport | galactose [extracellular] + 2 H+ [extracellular] -> galactose [cytosol] + 2 H+ [cytosol] | several | 2.4.1.92 | SLC5A1 | -
HMR_4858_REV: (reversible) | galactose [extracellular] -> galactose [cytosol] | several | - | SLC2A1 or SLC2A8 or SLC2A10 | -
HMR_4861 | inositol [cytosol] -> inositol [extracellular] | several | - | SLC2A13 | -
HMR_8911 | inositol [extracellular] + Na+ [extracellular] -> inositol [cytosol] + Na+ [cytosol] | several | - | SLC5A3 | -
HMR_4860 | inositol [cytosol] -> inositol [endoplasmic reticulum] | several | - | - | -
HMR_8912 | inositol [extracellular] + 2 Na+ [extracellular] -> inositol [cytosol] + 2 Na+ [cytosol] | several | - | SLC5A3 | -
HMR_4861_REV: (reversible) | inositol [extracellular] -> inositol [cytosol] | several | - | SLC2A13 | -
HMR_4882 | uracil [cytosol] -> uracil [extracellular] | several | - | SLC29A2 | -
HMR_4882_REV: (reversible) | uracil [extracellular] -> uracil [cytosol] | several | - | SLC29A2 | -
HMR_4947 | UTP [cytosol] -> UTP [extracellular] | several | - | - | -
HMR_4947_REV: (reversible) | UTP [extracellular] -> UTP [cytosol] | several | - | - | -
arm_HMR_7796: (arm) | UTP -> pmet_HMR_7796 | cytosol | - | (NUP160 and NUP133 and NUP37 and NUP98 and NUP107 and NUP43 and NUP85) or NUP50 or NUP188 or NUP93 or NUP88 or NUP155 or NUP153 or NUP214 or NUP210 or NUP42 or NUP54 or NUP58 or RANBP2 or NUP205 or NUP35 or NUP62CL or NUP62 or LENG9 | -
HMR_7796No1: (No1) | pmet_HMR_7796 [cytosol] + 7.0146e-10 prot_P52948 [extracellular] + 7.0146e-10 prot_P57740 [extracellular] + 7.0146e-10 prot_Q12769 [extracellular] + 7.0146e-10 prot_Q8NFH3 [extracellular] + 7.0146e-10 prot_Q8NFH4 [extracellular] + 7.0146e-10 prot_Q8WUM0 [extracellular] + 7.0146e-10 prot_Q9BW27 [extracellular] -> UTP [nucleus] | several | - | NUP160 and NUP133 and NUP37 and NUP98 and NUP107 and NUP43 and NUP85 | -
arm_HMR_7796_REV: (reversible) (arm) | UTP -> pmet_HMR_7796_REV | nucleus | - | (NUP160 and NUP133 and NUP37 and NUP98 and NUP107 and NUP43 and NUP85) or NUP50 or NUP188 or NUP93 or NUP88 or NUP155 or NUP153 or NUP214 or NUP210 or NUP42 or NUP54 or NUP58 or RANBP2 or NUP205 or NUP35 or NUP62CL or NUP62 or LENG9 | -
HMR_7796_REVNo1: (reversible) (No1) | 7.0146e-10 prot_P52948 [extracellular] + 7.0146e-10 prot_P57740 [extracellular] + 7.0146e-10 prot_Q12769 [extracellular] + 7.0146e-10 prot_Q8NFH3 [extracellular] + 7.0146e-10 prot_Q8NFH4 [extracellular] + 7.0146e-10 prot_Q8WUM0 [extracellular] + 7.0146e-10 prot_Q9BW27 [extracellular] + pmet_HMR_7796_REV [nucleus] -> UTP [cytosol] | several | - | NUP160 and NUP133 and NUP37 and NUP98 and NUP107 and NUP43 and NUP85 | -
HMR_7796_REVNo2: (reversible) (No2) | 7.0146e-10 prot_Q9UKX7 [extracellular] + pmet_HMR_7796_REV [nucleus] -> UTP [cytosol] | several | - | NUP50 | -
HMR_7796_REVNo3: (reversible) (No3) | 7.0146e-10 prot_Q5SRE5 [extracellular] + pmet_HMR_7796_REV [nucleus] -> UTP [cytosol] | several | - | NUP188 | -
HMR_7796_REVNo4: (reversible) (No4) | 7.0146e-10 prot_Q8N1F7 [extracellular] + pmet_HMR_7796_REV [nucleus] -> UTP [cytosol] | several | - | NUP93 | -
HMR_7796_REVNo5: (reversible) (No5) | 7.0146e-10 prot_Q99567 [extracellular] + pmet_HMR_7796_REV [nucleus] -> UTP [cytosol] | several | - | NUP88 | -
HMR_7796_REVNo6: (reversible) (No6) | 7.0146e-10 prot_O75694 [extracellular] + pmet_HMR_7796_REV [nucleus] -> UTP [cytosol] | several | - | NUP155 | -
HMR_7796_REVNo7: (reversible) (No7) | 7.0146e-10 prot_P49790 [extracellular] + pmet_HMR_7796_REV [nucleus] -> UTP [cytosol] | several | - | NUP153 | -
HMR_7796_REVNo8: (reversible) (No8) | 7.0146e-10 prot_P35658 [extracellular] + pmet_HMR_7796_REV [nucleus] -> UTP [cytosol] | several | - | NUP214 | -
HMR_7796_REVNo9: (reversible) (No9) | 7.0146e-10 prot_Q8TEM1 [extracellular] + pmet_HMR_7796_REV [nucleus] -> UTP [cytosol] | several | - | NUP210 | -
HMR_7796_REVNo10: (reversible) (No10) | 7.0146e-10 prot_O15504 [extracellular] + pmet_HMR_7796_REV [nucleus] -> UTP [cytosol] | several | - | NUP42 | -
HMR_7796_REVNo11: (reversible) (No11) | 7.0146e-10 prot_Q7Z3B4 [extracellular] + pmet_HMR_7796_REV [nucleus] -> UTP [cytosol] | several | - | NUP54 | -
HMR_7796_REVNo12: (reversible) (No12) | 7.0146e-10 prot_Q9BVL2 [extracellular] + pmet_HMR_7796_REV [nucleus] -> UTP [cytosol] | several | - | NUP58 | -
HMR_7796_REVNo13: (reversible) (No13) | 1.4245e-05 prot_P49792 [extracellular] + pmet_HMR_7796_REV [nucleus] -> UTP [cytosol] | several | - | RANBP2 | -
HMR_7796_REVNo14: (reversible) (No14) | 7.0146e-10 prot_Q92621 [extracellular] + pmet_HMR_7796_REV [nucleus] -> UTP [cytosol] | several | - | NUP205 | -
HMR_7796_REVNo15: (reversible) (No15) | 7.0146e-10 prot_Q8NFH5 [extracellular] + pmet_HMR_7796_REV [nucleus] -> UTP [cytosol] | several | - | NUP35 | -
HMR_7796_REVNo16: (reversible) (No16) | 7.0146e-10 prot_Q9H1M0 [extracellular] + pmet_HMR_7796_REV [nucleus] -> UTP [cytosol] | several | - | NUP62CL | -
HMR_7796_REVNo17: (reversible) (No17) | 7.0146e-10 prot_P37198 [extracellular] + pmet_HMR_7796_REV [nucleus] -> UTP [cytosol] | several | - | NUP62 | -
HMR_7796No2: (No2) | pmet_HMR_7796 [cytosol] + 7.0146e-10 prot_Q9UKX7 [extracellular] -> UTP [nucleus] | several | - | NUP50 | -
HMR_7796No3: (No3) | pmet_HMR_7796 [cytosol] + 7.0146e-10 prot_Q5SRE5 [extracellular] -> UTP [nucleus] | several | - | NUP188 | -
HMR_7796No4: (No4) | pmet_HMR_7796 [cytosol] + 7.0146e-10 prot_Q8N1F7 [extracellular] -> UTP [nucleus] | several | - | NUP93 | -
HMR_7796No5: (No5) | pmet_HMR_7796 [cytosol] + 7.0146e-10 prot_Q99567 [extracellular] -> UTP [nucleus] | several | - | NUP88 | -
HMR_7796No6: (No6) | pmet_HMR_7796 [cytosol] + 7.0146e-10 prot_O75694 [extracellular] -> UTP [nucleus] | several | - | NUP155 | -
HMR_7796No7: (No7) | pmet_HMR_7796 [cytosol] + 7.0146e-10 prot_P49790 [extracellular] -> UTP [nucleus] | several | - | NUP153 | -
HMR_7796No8: (No8) | pmet_HMR_7796 [cytosol] + 7.0146e-10 prot_P35658 [extracellular] -> UTP [nucleus] | several | - | NUP214 | -
HMR_7796No9: (No9) | pmet_HMR_7796 [cytosol] + 7.0146e-10 prot_Q8TEM1 [extracellular] -> UTP [nucleus] | several | - | NUP210 | -
HMR_7796No10: (No10) | pmet_HMR_7796 [cytosol] + 7.0146e-10 prot_O15504 [extracellular] -> UTP [nucleus] | several | - | NUP42 | -
HMR_7796No11: (No11) | pmet_HMR_7796 [cytosol] + 7.0146e-10 prot_Q7Z3B4 [extracellular] -> UTP [nucleus] | several | - | NUP54 | -
HMR_7796No12: (No12) | pmet_HMR_7796 [cytosol] + 7.0146e-10 prot_Q9BVL2 [extracellular] -> UTP [nucleus] | several | - | NUP58 | -
HMR_7796No13: (No13) | pmet_HMR_7796 [cytosol] + 1.4245e-05 prot_P49792 [extracellular] -> UTP [nucleus] | several | - | RANBP2 | -
HMR_7796No14: (No14) | pmet_HMR_7796 [cytosol] + 7.0146e-10 prot_Q92621 [extracellular] -> UTP [nucleus] | several | - | NUP205 | -
HMR_7796No15: (No15) | pmet_HMR_7796 [cytosol] + 7.0146e-10 prot_Q8NFH5 [extracellular] -> UTP [nucleus] | several | - | NUP35 | -
HMR_7796No16: (No16) | pmet_HMR_7796 [cytosol] + 7.0146e-10 prot_Q9H1M0 [extracellular] -> UTP [nucleus] | several | - | NUP62CL | -
HMR_7796No17: (No17) | pmet_HMR_7796 [cytosol] + 7.0146e-10 prot_P37198 [extracellular] -> UTP [nucleus] | several | - | NUP62 | -
HMR_4954 | choline [cytosol] -> choline [extracellular] | several | - | SLC44A1 or SLC44A2 or SLC44A5 or SLC44A3 or SLC22A5 or SLC44A4 | -
HMR_4954_REV: (reversible) | choline [extracellular] -> choline [cytosol] | several | - | SLC44A1 or SLC44A2 or SLC44A5 or SLC44A3 or SLC22A5 or SLC44A4 | -
HMR_4973 | mannose [cytosol] -> mannose [extracellular] | several | - | SLC2A1 | -
HMR_4975 | mannose [extracellular] + Na+ [extracellular] -> mannose [cytosol] + Na+ [cytosol] | several | - | SLC5A9 | -
HMR_4973_REV: (reversible) | mannose [extracellular] -> mannose [cytosol] | several | - | SLC2A1 | -
HMR_4980 | thymine [cytosol] -> thymine [extracellular] | several | - | SLC29A2 | -
HMR_4980_REV: (reversible) | thymine [extracellular] -> thymine [cytosol] | several | - | SLC29A2 | -
HMR_4985 | guanine [cytosol] -> guanine [extracellular] | several | - | SLC29A2 | -
HMR_4985_REV: (reversible) | guanine [extracellular] -> guanine [cytosol] | several | - | SLC29A2 | -
HMR_4992 | creatine [cytosol] -> creatine [extracellular] | several | - | SLC6A8 | -
HMR_8429 | creatine [extracellular] + 2 Na+ [extracellular] -> creatine [cytosol] + 2 Na+ [cytosol] | several | - | SLC6A8 | -
HMR_4992_REV: (reversible) | creatine [extracellular] -> creatine [cytosol] | several | - | SLC6A8 | -
HMR_4999 | histamine [cytosol] -> histamine [extracellular] | several | - | SLC22A3 | -
HMR_4999_REV: (reversible) | histamine [extracellular] -> histamine [cytosol] | several | - | SLC22A3 | -
HMR_7633 | 2 ATP [cytosol] + 2 H2O [cytosol] + 3 histamine [cytosol] -> 2 ADP [cytosol] + 3 histamine [extracellular] + 2 Pi [cytosol] | several | - | SLC18A2 | -
SAMHISTAeNo1: S-Adenosyl-L-Methionine:Histamine N-Tele-Methyltransferase, Extracellular (No1) | histamine + SAM + 5.008e-05 prot_P50135 -> H+ + SAH + N-methylhistamine | extracellular | - | HNMT | -
MHISTAte_REV: Facilitated Diffusion Through Uniport Oct1 into Extracellular Space (reversible) | N-methylhistamine [extracellular] -> N-methylhistamine [cytosol] | several | 3.6.3.44 | SLC22A3 | -
MHISTAte: Facilitated Diffusion Through Uniport Oct1 into Extracellular Space | N-methylhistamine [cytosol] -> N-methylhistamine [extracellular] | several | 3.6.3.44 | SLC22A3 | -
HISTAVESSEC: Histamine Secretion via Secretory Vesicle (ATP Driven) | ATP [cytosol] + H2O [cytosol] + histamine [cytosol] -> ADP [cytosol] + H+ [cytosol] + histamine [extracellular] + Pi [cytosol] | several | 2.7.1.1 | SLC18A2 | -
HMR_5000 | ethanol [cytosol] -> ethanol [extracellular] | several | - | - | -
HMR_5000_REV: (reversible) | ethanol [extracellular] -> ethanol [cytosol] | several | - | - | -
HMR_8756 | ethanol [cytosol] -> ethanol [peroxisome] | several | - | - | -
HMR_8756_REV: (reversible) | ethanol [peroxisome] -> ethanol [cytosol] | several | - | - | -
HMR_5003 | cytidine [cytosol] -> cytidine [extracellular] | several | - | SLC29A1 or SLC29A2 | -
HMR_6361 | cytidine [extracellular] + 2 Na+ [extracellular] -> cytidine [cytosol] + 2 Na+ [cytosol] | several | - | SLC28A3 | -
HMR_7722 | cytidine [cytosol] -> cytidine [lysosome] | several | - | SLC29A3 | -
HMR_7722_REV: (reversible) | cytidine [lysosome] -> cytidine [cytosol] | several | - | SLC29A3 | -
CYTDt2r_REV: Cytidine Transport in via Proton Symport, Reversible (reversible) | cytidine [cytosol] + H+ [cytosol] -> cytidine [extracellular] + H+ [extracellular] | several | - | SLC28A3 | -
CYTDt2r: Cytidine Transport in via Proton Symport, Reversible | cytidine [extracellular] + H+ [extracellular] -> cytidine [cytosol] + H+ [cytosol] | several | - | SLC28A3 | -
HMR_5003_REV: (reversible) | cytidine [extracellular] -> cytidine [cytosol] | several | - | SLC29A1 or SLC29A2 | -
HMR_5008 | deoxyuridine [cytosol] -> deoxyuridine [extracellular] | several | - | SLC29A1 or SLC29A2 | -
HMR_6352 | deoxyuridine [extracellular] + Na+ [extracellular] -> deoxyuridine [cytosol] + Na+ [cytosol] | several | - | SLC28A3 | -
HMR_6362: HMR 6362 | deoxyuridine [extracellular] + 2 Na+ [extracellular] -> deoxyuridine [cytosol] + 2 Na+ [cytosol] | several | - | SLC28A3 | -
HMR_5008_REV: (reversible) | deoxyuridine [extracellular] -> deoxyuridine [cytosol] | several | - | SLC29A1 or SLC29A2 | -
HMR_5010 | pyridoxamine [cytosol] -> pyridoxamine [extracellular] | several | - | - | -
HMR_5010_REV: (reversible) | pyridoxamine [extracellular] -> pyridoxamine [cytosol] | several | - | - | -
HMR_5029 | glucose [cytosol] -> glucose [extracellular] | several | - | SLC2A9 or SLC2A1 or SLC2A11 or SLC2A8 or SLC2A12 or SLC2A6 or SLC2A10 | -
HMR_5450 | glucose [extracellular] + Na+ [extracellular] -> glucose [cytosol] + Na+ [cytosol] | several | - | SLC5A9 | -
HMR_7675 | glucose [cytosol] -> glucose [Golgi apparatus] | several | - | SLC2A1 | -
HMR_7675_REV: (reversible) | glucose [Golgi apparatus] -> glucose [cytosol] | several | - | SLC2A1 | -
HMR_5027 | glucose [cytosol] -> glucose [endoplasmic reticulum] | several | - | SLC2A1 | -
HMR_5027_REV: (reversible) | glucose [endoplasmic reticulum] -> glucose [cytosol] | several | - | SLC2A1 | -
GLCt2_2_REV: Transport of D-Glucose  via Proton Symport (reversible) | glucose [cytosol] + 2 H+ [cytosol] -> glucose [extracellular] + 2 H+ [extracellular] | several | 3.2.1.50 | SLC5A1 | -
HMR_8884 | glucose [extracellular] + 2 Na+ [extracellular] -> glucose [cytosol] + 2 Na+ [cytosol] | several | - | SLC5A1 | -
GLCt2_2: Transport of D-Glucose  via Proton Symport | glucose [extracellular] + 2 H+ [extracellular] -> glucose [cytosol] + 2 H+ [cytosol] | several | 3.2.1.50 | SLC5A1 | -
GLCSGLT1le: Transport of D-Glucose from Extracellular Space to Cytosol of Mucosal Cells in Small Intestine | ATP [cytosol] + glucose [extracellular] + H2O [cytosol] + 2 Na+ [extracellular] -> ADP [cytosol] + glucose [cytosol] + H+ [cytosol] + 2 Na+ [cytosol] + Pi [cytosol] | several | - | SLC5A1 | -
HMR_5029_REV: (reversible) | glucose [extracellular] -> glucose [cytosol] | several | - | SLC2A9 or SLC2A1 or SLC2A11 or SLC2A8 or SLC2A12 or SLC2A6 or SLC2A10 | -
HMR_5034 | thymidine [cytosol] -> thymidine [extracellular] | several | - | SLC29A1 or SLC29A2 | -
HMR_6356 | 2 Na+ [extracellular] + thymidine [extracellular] -> 2 Na+ [cytosol] + thymidine [cytosol] | several | - | SLC28A3 | -
HMR_5033 | thymidine [cytosol] -> thymidine [mitochondria] | several | - | SLC29A1 | -
HMR_5033_REV: (reversible) | thymidine [mitochondria] -> thymidine [cytosol] | several | - | SLC29A1 | -
HMR_7726 | thymidine [cytosol] -> thymidine [lysosome] | several | - | SLC29A3 | -
HMR_7726_REV: (reversible) | thymidine [lysosome] -> thymidine [cytosol] | several | - | SLC29A3 | -
THMDt2r_REV: Thymidine Transport in via Proton Symport Reversible (reversible) | H+ [cytosol] + thymidine [cytosol] -> H+ [extracellular] + thymidine [extracellular] | several | - | SLC28A3 | -
THMDt2r: Thymidine Transport in via Proton Symport Reversible | H+ [extracellular] + thymidine [extracellular] -> H+ [cytosol] + thymidine [cytosol] | several | - | SLC28A3 | -
HMR_5034_REV: (reversible) | thymidine [extracellular] -> thymidine [cytosol] | several | - | SLC29A1 or SLC29A2 | -
HMR_5035 | uridine [cytosol] -> uridine [extracellular] | several | - | SLC29A1 or SLC29A2 | -
HMR_6358 | 2 Na+ [extracellular] + uridine [extracellular] -> 2 Na+ [cytosol] + uridine [cytosol] | several | - | SLC28A3 | -
HMR_7719 | uridine [cytosol] -> uridine [mitochondria] | several | - | SLC29A1 | -
HMR_7719_REV: (reversible) | uridine [mitochondria] -> uridine [cytosol] | several | - | SLC29A1 | -
HMR_7718 | uridine [cytosol] -> uridine [lysosome] | several | - | SLC29A3 | -
HMR_7718_REV: (reversible) | uridine [lysosome] -> uridine [cytosol] | several | - | SLC29A3 | -
URIt2r_REV: Uridine Transport in via Proton Symport Reversible (reversible) | H+ [cytosol] + uridine [cytosol] -> H+ [extracellular] + uridine [extracellular] | several | - | SLC28A3 | -
URIt2r: Uridine Transport in via Proton Symport Reversible | H+ [extracellular] + uridine [extracellular] -> H+ [cytosol] + uridine [cytosol] | several | - | SLC28A3 | -
HMR_5035_REV: (reversible) | uridine [extracellular] -> uridine [cytosol] | several | - | SLC29A1 or SLC29A2 | -
HMR_5206 | apoA1 [cytosol] -> apoA1 [extracellular] | several | - | - | -
HMR_5204 | apoA1 [extracellular] -> apoA1 [lysosome] | several | - | - | -
HMR_5206_REV: (reversible) | apoA1 [extracellular] -> apoA1 [cytosol] | several | - | - | -
HMR_5296 | methanol [cytosol] -> methanol [extracellular] | several | - | - | -
HMR_5296_REV: (reversible) | methanol [extracellular] -> methanol [cytosol] | several | - | - | -
HMR_8753 | methanol [cytosol] -> methanol [lysosome] | several | - | - | -
HMR_8753_REV: (reversible) | methanol [lysosome] -> methanol [cytosol] | several | - | - | -
HMR_5444 | ATP [cytosol] + H2O [cytosol] + S-glutathionyl-2-4-dinitrobenzene [cytosol] -> ADP [cytosol] + Pi [cytosol] + S-glutathionyl-2-4-dinitrobenzene [extracellular] | several | - | ABCC5 | -
HMR_5445 | ATP [cytosol] + H2O [cytosol] + S-glutathionyl-ethacrynic acid [cytosol] -> ADP [cytosol] + Pi [cytosol] + S-glutathionyl-ethacrynic acid [extracellular] | several | - | ABCC5 | -
HMR_5446 | ATP [cytosol] + H2O [cytosol] + urate [cytosol] -> ADP [cytosol] + Pi [cytosol] + urate [extracellular] | several | - | ABCC4 | -
HMR_9198 | urate [extracellular] -> urate [cytosol] | several | - | SLC2A9 | -
r1536: ATP-Binding Cassette (ABC) Tcdb:3.A.1.208.7 | ATP [cytosol] + H2O [cytosol] + urate [cytosol] -> ADP [cytosol] + H+ [cytosol] + Pi [cytosol] + urate [extracellular] | several | 2.3.1.86 | ABCC4 | -
HMR_5987 | Fe2+ [extracellular] + H+ [extracellular] -> Fe2+ [cytosol] + H+ [cytosol] | several | - | SLC11A2 or SLC40A1 | -
HMR_9197 | Fe2+ [cytosol] -> Fe2+ [extracellular] | several | - | SLC40A1 | -
HMR_5420 | Fe2+ [cytosol] -> Fe2+ [mitochondria] | several | - | SLC25A37 or SLC25A28 | -
HMR_5989 | H+ [extracellular] + zinc [extracellular] -> H+ [cytosol] + zinc [cytosol] | several | - | SLC7A6 or SLC39A14 or SLC11A2 or SLC39A8 or SLC39A5 or SLC39A6 or SLC39A3 or SLC39A1 or SLC39A4 or SLC39A10 | -
HMR_6370 | zinc [cytosol] -> zinc [extracellular] | several | - | SLC30A1 | -
HMR_6059 | H+ [extracellular] + thiamin [extracellular] -> H+ [cytosol] + thiamin [cytosol] | several | - | SLC19A2 | -
THMt3_REV: Thiamine Transport in via Proton Antiport (reversible) | H+ [extracellular] + thiamin [cytosol] -> H+ [cytosol] + thiamin [extracellular] | several | - | SLC19A2 | -
THMt3: Thiamine Transport in via Proton Antiport | H+ [cytosol] + thiamin [extracellular] -> H+ [extracellular] + thiamin [cytosol] | several | - | SLC19A2 | -
HMR_6257 | reverse triiodthyronine [cytosol] -> reverse triiodthyronine [extracellular] | several | - | SLCO4A1 | -
HMR_6257_REV: (reversible) | reverse triiodthyronine [extracellular] -> reverse triiodthyronine [cytosol] | several | - | SLCO4A1 | -
HMR_6354 | deoxyinosine [extracellular] + Na+ [extracellular] -> deoxyinosine [cytosol] + Na+ [cytosol] | several | - | SLC28A3 | -
HMR_6369 | deoxyinosine [cytosol] -> deoxyinosine [extracellular] | several | - | SLC29A1 or SLC29A2 | -
HMR_6365: HMR 6365 | deoxyinosine [extracellular] + 2 Na+ [extracellular] -> deoxyinosine [cytosol] + 2 Na+ [cytosol] | several | - | SLC28A3 | -
HMR_6359: HMR 6359 | deoxyguanosine [extracellular] + 2 Na+ [extracellular] -> deoxyguanosine [cytosol] + 2 Na+ [cytosol] | several | - | SLC28A3 | -
HMR_6366 | deoxyguanosine [cytosol] -> deoxyguanosine [extracellular] | several | - | SLC29A1 or SLC29A2 | -
HMR_6366_REV: (reversible) | deoxyguanosine [extracellular] -> deoxyguanosine [cytosol] | several | - | SLC29A1 or SLC29A2 | -
HMR_4997 | deoxyguanosine [cytosol] -> deoxyguanosine [mitochondria] | several | - | SLC29A1 or SLC29A2 | -
HMR_6363: HMR 6363 | deoxyadenosine [extracellular] + 2 Na+ [extracellular] -> deoxyadenosine [cytosol] + 2 Na+ [cytosol] | several | - | SLC28A3 | -
HMR_6367 | deoxyadenosine [cytosol] -> deoxyadenosine [extracellular] | several | - | SLC29A1 or SLC29A2 | -
HMR_6367_REV: (reversible) | deoxyadenosine [extracellular] -> deoxyadenosine [cytosol] | several | - | SLC29A1 or SLC29A2 | -
HMR_6364: HMR 6364 | deoxycytidine [extracellular] + 2 Na+ [extracellular] -> deoxycytidine [cytosol] + 2 Na+ [cytosol] | several | - | SLC28A3 | -
HMR_6368 | deoxycytidine [cytosol] -> deoxycytidine [extracellular] | several | - | SLC29A1 or SLC29A2 | -
HMR_6368_REV: (reversible) | deoxycytidine [extracellular] -> deoxycytidine [cytosol] | several | - | SLC29A1 or SLC29A2 | -
HMR_8475 | deoxycytidine [cytosol] -> deoxycytidine [mitochondria] | several | - | SLC29A1 or SLC29A2 | -
HMR_8475_REV: (reversible) | deoxycytidine [mitochondria] -> deoxycytidine [cytosol] | several | - | SLC29A1 or SLC29A2 | -
HMR_8476: HMR 8476 | deoxycytidine [cytosol] -> deoxycytidine [nucleus] | several | - | SLC29A1 or SLC29A2 | -
HMR_8476_REV: (reversible) | deoxycytidine [nucleus] -> deoxycytidine [cytosol] | several | - | SLC29A1 or SLC29A2 | -
HMR_6424 | alpha-tocotrienol [cytosol] -> alpha-tocotrienol [extracellular] | several | - | - | -
HMR_6424_REV: (reversible) | alpha-tocotrienol [extracellular] -> alpha-tocotrienol [cytosol] | several | - | - | -
HMR_6462 | gamma-tocopherol [cytosol] -> gamma-tocopherol [extracellular] | several | - | - | -
HMR_6462_REV: (reversible) | gamma-tocopherol [extracellular] -> gamma-tocopherol [cytosol] | several | - | - | -
HMR_6474 | alpha-tocopherol [cytosol] -> alpha-tocopherol [extracellular] | several | - | NPC1L1 and SCARB1 | -
HMR_6474_REV: (reversible) | alpha-tocopherol [extracellular] -> alpha-tocopherol [cytosol] | several | - | NPC1L1 and SCARB1 | -
HMR_6516 | hydrogen-cyanide [cytosol] -> hydrogen-cyanide [extracellular] | several | - | - | -
HMR_6516_REV: (reversible) | hydrogen-cyanide [extracellular] -> hydrogen-cyanide [cytosol] | several | - | - | -
HMR_7631 | Ca2+ [cytosol] + K+ [cytosol] + 4 Na+ [extracellular] -> Ca2+ [extracellular] + K+ [extracellular] + 4 Na+ [cytosol] | several | - | SLC24A1 | -
NCNt: Na+/Ca2+-NH4+ Antiport | Ca2+ [extracellular] + 4 Na+ [cytosol] + NH4+ [extracellular] -> Ca2+ [cytosol] + 4 Na+ [extracellular] + NH4+ [cytosol] | several | - | SLC24A1 | -
HMR_7632 | Ca2+ [cytosol] + 4 Na+ [extracellular] + NH3 [cytosol] -> Ca2+ [extracellular] + 4 Na+ [cytosol] + NH3 [extracellular] | several | - | SLC24A1 | -
NCNt_REV: Na+/Ca2+-NH4+ Antiport (reversible) | Ca2+ [cytosol] + 4 Na+ [extracellular] + NH4+ [cytosol] -> Ca2+ [extracellular] + 4 Na+ [cytosol] + NH4+ [extracellular] | several | - | SLC24A1 | -
arm_HMR_7629: (arm) | ATP + 2 Ca2+ + H2O -> pmet_HMR_7629 | cytosol | - | ATP2C1 or ATP2B4 or ATP2C2 or ATP2B1 or ATP2A3 or ATP2A2 or ATP2A1 | -
HMR_7629No1: (No1) | pmet_HMR_7629 [cytosol] + 2.1368e-06 prot_P98194 [extracellular] -> ADP [cytosol] + 2 Ca2+ [extracellular] + Pi [cytosol] | several | - | ATP2C1 | -
HMR_7629No2: (No2) | pmet_HMR_7629 [cytosol] + 2.1368e-06 prot_P23634 [extracellular] -> ADP [cytosol] + 2 Ca2+ [extracellular] + Pi [cytosol] | several | - | ATP2B4 | -
HMR_7629No3: (No3) | pmet_HMR_7629 [cytosol] + 2.1368e-06 prot_O75185 [extracellular] -> ADP [cytosol] + 2 Ca2+ [extracellular] + Pi [cytosol] | several | - | ATP2C2 | -
HMR_7629No4: (No4) | pmet_HMR_7629 [cytosol] + 2.1368e-06 prot_P20020 [extracellular] -> ADP [cytosol] + 2 Ca2+ [extracellular] + Pi [cytosol] | several | - | ATP2B1 | -
HMR_7629No5: (No5) | pmet_HMR_7629 [cytosol] + 2.1368e-06 prot_Q93084 [extracellular] -> ADP [cytosol] + 2 Ca2+ [extracellular] + Pi [cytosol] | several | - | ATP2A3 | -
HMR_7629No6: (No6) | pmet_HMR_7629 [cytosol] + 2.1368e-06 prot_P16615 [extracellular] -> ADP [cytosol] + 2 Ca2+ [extracellular] + Pi [cytosol] | several | - | ATP2A2 | -
HMR_7629No7: (No7) | pmet_HMR_7629 [cytosol] + 2.1368e-06 prot_O14983 [extracellular] -> ADP [cytosol] + 2 Ca2+ [extracellular] + Pi [cytosol] | several | - | ATP2A1 | -
arm_CAATPS: Ca ATPase (arm) | ATP + Ca2+ + H2O -> pmet_CAATPS | cytosol | - | ATP2B4 or ATP2B1 | -
CAATPSNo1: Ca ATPase (No1) | 1.8643e-06 prot_P23634 [extracellular] + pmet_CAATPS [cytosol] -> ADP [cytosol] + Ca2+ [extracellular] + H+ [extracellular] + Pi [cytosol] | several | - | ATP2B4 | -
CAATPSNo2: Ca ATPase (No2) | 1.8643e-06 prot_P20020 [extracellular] + pmet_CAATPS [cytosol] -> ADP [cytosol] + Ca2+ [extracellular] + H+ [extracellular] + Pi [cytosol] | several | - | ATP2B1 | -
HMR_7635 | 3 adrenaline [cytosol] + 2 ATP [cytosol] + 2 H2O [cytosol] -> 2 ADP [cytosol] + 3 adrenaline [extracellular] + 2 Pi [cytosol] | several | - | SLC18A2 | -
HMR_9192_REV: (reversible) | adrenaline [extracellular] -> adrenaline [cytosol] | several | - | SLC29A4 | -
HMR_9192 | adrenaline [cytosol] -> adrenaline [extracellular] | several | - | SLC29A4 | -
ADRNLPVESSEC: Adrenaline Secretion via Secretory Vesicle (ATP Driven) | adrenaline [cytosol] + ATP [cytosol] + H2O [cytosol] -> ADP [cytosol] + adrenaline [extracellular] + H+ [cytosol] + Pi [cytosol] | several | - | SLC18A2 | -
HMR_7639 | D-aspartate [extracellular] + H+ [extracellular] + K+ [cytosol] + 3 Na+ [extracellular] -> D-aspartate [cytosol] + H+ [cytosol] + K+ [extracellular] + 3 Na+ [cytosol] | several | - | SLC1A1 or SLC1A7 | -
ASPDTDe: D-Aspartate Transport, Extracellular | D-aspartate [cytosol] -> D-aspartate [extracellular] | several | - | - | -
ASPDTDe_REV: D-Aspartate Transport, Extracellular (reversible) | D-aspartate [extracellular] -> D-aspartate [cytosol] | several | - | - | -
HMR_7690 | PNP [cytosol] -> PNP [extracellular] | several | - | - | -
HMR_7690_REV: (reversible) | PNP [extracellular] -> PNP [cytosol] | several | - | - | -
HMR_7691 | ATP [cytosol] + cAMP [cytosol] + H2O [cytosol] -> ADP [cytosol] + cAMP [extracellular] + Pi [cytosol] | several | - | ABCC5 or ABCC4 | -
HMR_7692 | ATP [cytosol] + cGMP [cytosol] + H2O [cytosol] -> ADP [cytosol] + cGMP [extracellular] + Pi [cytosol] | several | - | ABCC5 or ABCC4 | -
HMR_7735 | heme [cytosol] -> heme [extracellular] | several | - | SLC46A1 | -
HMR_7735_REV: (reversible) | heme [extracellular] -> heme [cytosol] | several | - | SLC46A1 | -
HMR_4760 | heme [cytosol] -> heme [mitochondria] | several | - | ABCB6 | -
HMR_4760_REV: (reversible) | heme [mitochondria] -> heme [cytosol] | several | - | ABCB6 | -
PHEMEABCte: Heme Transport by ABCg2 | ATP [cytosol] + H2O [cytosol] + heme [cytosol] -> ADP [cytosol] + H+ [cytosol] + heme [extracellular] + Pi [cytosol] | several | - | ABCG2 | -
HMR_7896 | ethanolamine [cytosol] -> ethanolamine [extracellular] | several | - | - | -
HMR_7896_REV: (reversible) | ethanolamine [extracellular] -> ethanolamine [cytosol] | several | - | - | -
HMR_7898: HMR 7898 | ITP [cytosol] -> ITP [extracellular] | several | - | - | -
HMR_7898_REV: (reversible) | ITP [extracellular] -> ITP [cytosol] | several | - | - | -
HMR_7900: HMR 7900 | dITP [cytosol] -> dITP [extracellular] | several | - | - | -
HMR_7900_REV: (reversible) | dITP [extracellular] -> dITP [cytosol] | several | - | - | -
HMR_7964 | ATP [cytosol] + estrone-glucuronide [cytosol] + H2O [cytosol] -> ADP [cytosol] + estrone-glucuronide [extracellular] + Pi [cytosol] | several | - | ABCC3 | -
HMR_7967 | androsterone-glucuronide [cytosol] + ATP [cytosol] + H2O [cytosol] -> ADP [cytosol] + androsterone-glucuronide [extracellular] + Pi [cytosol] | several | - | ABCC1 | -
HMR_7982 | ATP [cytosol] + etiocholan-3alpha-ol-17-one 3-glucuronide [cytosol] + H2O [cytosol] -> ADP [cytosol] + etiocholan-3alpha-ol-17-one 3-glucuronide [extracellular] + Pi [cytosol] | several | - | ABCC1 | -
HMR_7986 | 16-glucuronide-estriol [cytosol] + ATP [cytosol] + H2O [cytosol] -> 16-glucuronide-estriol [extracellular] + ADP [cytosol] + Pi [cytosol] | several | - | ABCC1 | -
HMR_7990 | 5alpha-dihydrotestosterone-glucuronide [cytosol] + ATP [cytosol] + H2O [cytosol] -> 5alpha-dihydrotestosterone-glucuronide [extracellular] + ADP [cytosol] + Pi [cytosol] | several | - | ABCC1 | -
HMR_8057 | ebastine [cytosol] -> ebastine [extracellular] | several | - | - | -
HMR_8057_REV: (reversible) | ebastine [extracellular] -> ebastine [cytosol] | several | - | - | -
HMR_8058 | ebastine [cytosol] -> ebastine [endoplasmic reticulum] | several | - | - | -
HMR_8058_REV: (reversible) | ebastine [endoplasmic reticulum] -> ebastine [cytosol] | several | - | - | -
HMR_8214 | digalactosylceramidesulfate [cytosol] -> digalactosylceramidesulfate [extracellular] | several | - | - | -
HMR_8214_REV: (reversible) | digalactosylceramidesulfate [extracellular] -> digalactosylceramidesulfate [cytosol] | several | - | - | -
DIGALSGALSIDEATPte: Extracellular Transport of Digalactosylceramidesulfate, Active Transport | ATP [cytosol] + digalactosylceramidesulfate [cytosol] + H2O [cytosol] -> ADP [cytosol] + digalactosylceramidesulfate [extracellular] + H+ [cytosol] + Pi [cytosol] | several | 3.6.3.44 | ABCC1 | -
HMR_8225 | acetyl-CoA [cytosol] -> acetyl-CoA [Golgi apparatus] | several | - | SLC33A1 | -
HMR_8225_REV: (reversible) | acetyl-CoA [Golgi apparatus] -> acetyl-CoA [cytosol] | several | - | SLC33A1 | -
ACCOAtr: Acetyl Coenzyme A Transport | acetyl-CoA [cytosol] -> acetyl-CoA [endoplasmic reticulum] | several | - | SLC33A1 | -
ACCOAtr_REV: Acetyl Coenzyme A Transport (reversible) | acetyl-CoA [endoplasmic reticulum] -> acetyl-CoA [cytosol] | several | - | SLC33A1 | -
HMR_8340 | L-arabinose [cytosol] -> L-arabinose [extracellular] | several | - | - | -
HMR_8340_REV: (reversible) | L-arabinose [extracellular] -> L-arabinose [cytosol] | several | - | - | -
HMR_8364 | acetone [extracellular] + H+ [extracellular] -> acetone [cytosol] + H+ [cytosol] | several | - | SLC16A7 or SLC16A3 or SLC16A1 | -
HMR_8365 | acetone [cytosol] + H+ [inner mitochondria] -> acetone [mitochondria] + H+ [mitochondria] | several | - | SLC16A1 | -
r0927: Free Diffusion | acetone [mitochondria] -> acetone [extracellular] | several | - | - | -
HMR_8374: HMR 8374 | chitin-component [cytosol] -> chitin-component [extracellular] | several | - | - | -
HMR_8374_REV: (reversible) | chitin-component [extracellular] -> chitin-component [cytosol] | several | - | - | -
HMR_8567: HMR 8567 | maltodecaose [cytosol] -> maltodecaose [extracellular] | several | - | - | -
HMR_8567_REV: (reversible) | maltodecaose [extracellular] -> maltodecaose [cytosol] | several | - | - | -
HMR_8636 | cytosine [cytosol] -> cytosine [extracellular] | several | - | SLC29A2 | -
HMR_8636_REV: (reversible) | cytosine [extracellular] -> cytosine [cytosol] | several | - | SLC29A2 | -
HMR_8676 | L-carnitine [cytosol] -> L-carnitine [extracellular] | several | - | SLC22A5 | -
HMR_8677 | L-carnitine [extracellular] + Na+ [extracellular] -> L-carnitine [cytosol] + Na+ [cytosol] | several | - | SLC22A5 | -
HMR_2590 | L-carnitine [cytosol] -> L-carnitine [mitochondria] | several | - | SLC25A20 or SLC22A5 | -
r2514m: Transport of Hexadecenoate (N-C16:1) via Carnitine Antiport, Mitochondrial | L-carnitine [mitochondria] + palmitolate [cytosol] -> L-carnitine [cytosol] + palmitolate [mitochondria] | several | 2.7.1.91 | - | -
HMR_3026 | L-carnitine [cytosol] -> L-carnitine [peroxisome] | several | - | SLC22A5 | -
HMR_3026_REV: (reversible) | L-carnitine [peroxisome] -> L-carnitine [cytosol] | several | - | SLC22A5 | -
HMR_2777 | L-carnitine [cytosol] -> L-carnitine [endoplasmic reticulum] | several | - | SLC22A5 | -
HMR_2777_REV: (reversible) | L-carnitine [endoplasmic reticulum] -> L-carnitine [cytosol] | several | - | SLC22A5 | -
r2514m_REV: Transport of Hexadecenoate (N-C16:1) via Carnitine Antiport, Mitochondrial (reversible) | L-carnitine [cytosol] + palmitolate [mitochondria] -> L-carnitine [mitochondria] + palmitolate [cytosol] | several | 2.7.1.91 | - | -
arm_HMR_0158_REV: (reversible) (arm) | butyryl-CoA [cytosol] + L-carnitine [mitochondria] -> pmet_HMR_0158_REV [cytosol] | several | - | TAFAZZIN or LPCAT3 or LPGAT1 or MBOAT7 or ESCO1 or EGFR or OXSM or AGPAT3 or SLC33A1 or ELOVL6 or ESCO2 or LPCAT4 or HYAL3 | -
HMR_0158_REVNo1: (reversible) (No1) | 5.0413e-07 prot_Q16635 [extracellular] + pmet_HMR_0158_REV [cytosol] -> butyryl-CoA [mitochondria] + L-carnitine [cytosol] | several | - | TAFAZZIN | -
arm_HMR_0158: (arm) | butyryl-CoA [mitochondria] + L-carnitine [cytosol] -> pmet_HMR_0158 [mitochondria] | several | - | TAFAZZIN or LPCAT3 or LPGAT1 or MBOAT7 or ESCO1 or EGFR or OXSM or AGPAT3 or SLC33A1 or ELOVL6 or ESCO2 or LPCAT4 or HYAL3 | -
HMR_0158No1: (No1) | pmet_HMR_0158 [mitochondria] + 5.0413e-07 prot_Q16635 [extracellular] -> butyryl-CoA [cytosol] + L-carnitine [mitochondria] | several | - | TAFAZZIN | -
HMR_0158No2: (No2) | 0.00038389 prot_Q6P1A2 [extracellular] + pmet_HMR_0158 [mitochondria] -> butyryl-CoA [cytosol] + L-carnitine [mitochondria] | several | - | LPCAT3 | -
HMR_0158No3: (No3) | 1.8519e-05 prot_Q92604 [extracellular] + pmet_HMR_0158 [mitochondria] -> butyryl-CoA [cytosol] + L-carnitine [mitochondria] | several | - | LPGAT1 | -
HMR_0158No4: (No4) | 1.8519e-05 prot_Q96N66 [extracellular] + pmet_HMR_0158 [mitochondria] -> butyryl-CoA [cytosol] + L-carnitine [mitochondria] | several | - | MBOAT7 | -
HMR_0158No5: (No5) | 1.8519e-05 prot_Q5FWF5 [extracellular] + pmet_HMR_0158 [mitochondria] -> butyryl-CoA [cytosol] + L-carnitine [mitochondria] | several | - | ESCO1 | -
HMR_0158No6: (No6) | 7.0146e-07 prot_P00533 [extracellular] + pmet_HMR_0158 [mitochondria] -> butyryl-CoA [cytosol] + L-carnitine [mitochondria] | several | - | EGFR | -
HMR_0158No7: (No7) | 5.0413e-07 prot_Q9NWU1 [extracellular] + pmet_HMR_0158 [mitochondria] -> butyryl-CoA [cytosol] + L-carnitine [mitochondria] | several | - | OXSM | -
HMR_0158No8: (No8) | 1.8519e-05 prot_Q9NRZ7 [extracellular] + pmet_HMR_0158 [mitochondria] -> butyryl-CoA [cytosol] + L-carnitine [mitochondria] | several | - | AGPAT3 | -
HMR_0158No9: (No9) | pmet_HMR_0158 [mitochondria] + 5.0413e-07 prot_O00400 [extracellular] -> butyryl-CoA [cytosol] + L-carnitine [mitochondria] | several | - | SLC33A1 | -
HMR_0158No10: (No10) | 1.8519e-05 prot_Q9H5J4 [extracellular] + pmet_HMR_0158 [mitochondria] -> butyryl-CoA [cytosol] + L-carnitine [mitochondria] | several | - | ELOVL6 | -
HMR_0158No11: (No11) | 1.8519e-05 prot_Q56NI9 [extracellular] + pmet_HMR_0158 [mitochondria] -> butyryl-CoA [cytosol] + L-carnitine [mitochondria] | several | - | ESCO2 | -
HMR_0158No12: (No12) | 0.00038389 prot_Q643R3 [extracellular] + pmet_HMR_0158 [mitochondria] -> butyryl-CoA [cytosol] + L-carnitine [mitochondria] | several | - | LPCAT4 | -
HMR_0158No13: (No13) | 2.0966e-06 prot_O43820 [extracellular] + pmet_HMR_0158 [mitochondria] -> butyryl-CoA [cytosol] + L-carnitine [mitochondria] | several | - | HYAL3 | -
HMR_0158_REVNo2: (reversible) (No2) | 0.00038389 prot_Q6P1A2 [extracellular] + pmet_HMR_0158_REV [cytosol] -> butyryl-CoA [mitochondria] + L-carnitine [cytosol] | several | - | LPCAT3 | -